Citric Acid Cycle in an organism or community that the file does not name
Subsystem of ModelinRefCondition_lipidX_c (bgoli/cbmpy-dev), a genome-scale metabolic model of an organism or community that the file does not name. It holds 7 reactions.
The model file names no subsystems; reactions are grouped by the subsystem or pathway that their identifiers have in BiGG, VMH, KEGG or MetaCyc, so a group may be only a fragment of its pathway.

1. isocitrate dehydrogenase (NADP)
   NADP+ + Isocitrate → CO2 + NADPH + 2-Oxoglutarate  (cytosol)

2. 2 oxoglutarate decarboxylase, EC 4.1.1.71
   2-Oxoglutarate + H+ → CO2 + Succinic semialdehyde  (cytosol)

3. Succinate dehydrogenase, EC 1.3.5.1
   Succinate [cytosol] + FAD [cytosol] ⇌ FADH2 [extracellular space] + Fumarate [cytosol]

4. fumarase, EC 4.2.1.2
   H2O + Fumarate ⇌ L-Malate  (cytosol)

5. malate dehydrogenase, EC 1.1.1.299, 1.1.1.37
   NAD+ + L-Malate ⇌ H+ + NADH + Oxaloacetate  (cytosol)

6. citrate synthase, EC 2.3.3.1, 2.3.3.16, 2.3.3.3
   H2O + Acetyl-CoA + Oxaloacetate → H+ + CoA + Citrate  (cytosol)

7. succinyl-CoA synthetase (ADP-forming), EC 6.2.1.5
   ATP + CoA + Succinate ⇌ ADP + Phosphate + Succinyl-CoA  (cytosol)